One subsystem of Gut microbiome atlas model msp_0710, a genome-scale metabolic model of [Bacteroides] sp. CAG:927 (metagenomic species pangenome msp_0710): 12 reactions.
The model file names no subsystems; reactions are grouped by the subsystem or pathway that their identifiers have in BiGG, VMH, KEGG or MetaCyc, so a group may be only a fragment of its pathway.

1. N6-Acetyl-LL-2,6-diaminoheptanedioate amidohydrolase, EC 3.5.1.47
   H2O + N-acetyl-LL-2,6-diaminopimelate → Acetate + LL-2,6-Diaminopimelate  (cytosol)

2. LL-2,6-Diaminoheptanedioate 2-epimerase, EC 5.1.1.7
   LL-2,6-Diaminopimelate ⇌ meso-2,6-Diaminopimelate  (cytosol)

3. meso-2,6-Diaminoheptanedioate carboxy-lyase, EC 4.1.1.20
   H+ + meso-2,6-Diaminopimelate → CO2 + L-Lysine  (cytosol)

4. N6-(L-1,3-Dicarboxypropyl)-L-lysine:NAD+ oxidoreductase, EC 1.5.1.7
   NADH + 2-Oxoglutarate + L-Lysine + H+ → H2O + NAD + Saccharopine  (cytosol)

5. meso-2,6-diaminoheptanedioate:NADP+ oxidoreductase (deaminating), EC 1.4.1.16
   H2O + NADP + meso-2,6-Diaminopimelate ⇌ NADPH + NH3 + H+ + L-2-Amino-6-oxopimelate  (cytosol)

6. UDP-N-acetylmuramoyl-L-alanyl-D-glutamate:meso-2,6-, EC 6.3.2.13
   ATP + meso-2,6-Diaminopimelate + UDP-N-acetylmuramoyl-L-alanyl-D-glutamate → ADP + Phosphate + H+ + UDP-N-acetylmuramoyl-L-alanyl-D-gamma-glutamyl-meso-2-6-diaminopimelate  (cytosol)

7. UDP-N-acetylmuramoyl-L-alanyl-D-glutamyl-meso-2,6-, EC 6.3.2.10, 6.3.2.15
   ATP + Ala-Ala + UDP-N-acetylmuramoyl-L-alanyl-D-gamma-glutamyl-meso-2-6-diaminopimelate → ADP + Phosphate + H+ + UDP-N-acetylmuramoyl-L-alanyl-D-glutamyl-6-carboxy-L-lysyl-D-alanyl- D-alanine  (cytosol)

8. LL-2,6-diaminoheptanedioate:2-oxoglutarate aminotransferase, EC 2.6.1.83
   2-Oxoglutarate + LL-2,6-Diaminopimelate → H2O + L-Glutamate + H+ + tetrahydrodipicolinate  (cytosol)

9. Acetyl-L,L-diaminopimelate aminotransferase, EC 2.6.1.-
   2-Oxoglutarate + N-acetyl-LL-2,6-diaminopimelate ⇌ L-Glutamate + L-2-Acetamido-6-oxopimelate  (cytosol)

10. Acetyl-CoA:L-2,3,4,5-tetrahydrodipicolinate N2-acetyltransferase, EC 2.3.1.89
   H2O + Acetyl-CoA + tetrahydrodipicolinate ⇌ CoA + L-2-Acetamido-6-oxopimelate  (cytosol)

11. 2,3,4,5-Tetrahydrodipicolinate:NAD+ oxidoreductase, EC 1.3.1.26
   NAD + tetrahydrodipicolinate ⇌ NADH + H+ + Dihydrodipicolinate  (cytosol)

12. 2,3,4,5-Tetrahydrodipicolinate:NADP+ oxidoreductase, EC 1.3.1.26
   NADP + tetrahydrodipicolinate ⇌ NADPH + H+ + Dihydrodipicolinate  (cytosol)

Subsystem: Lysine biosynthesis